AGORA 1.03 Pseudomonas fluorescens PfO-1: Exchange/demand reaction
Organism: Pseudomonas fluorescens PfO-1
175 reactions and 103 genes.

- ATP + H2O → ADP + H+ + phosphate in the cytosol. Demand for ATP, Cytosolic, no gene assigned.
- → DNA replication in the cytosol. DNA replication, encoded by g.353.peg.1924 and g.353.peg.441 and g.353.peg.3544 and g.353.peg.3618 and unknown genes and g.353.peg.4883 and unknown gene and g.353.peg.352 and g.353.peg.1772 and g.353.peg.1663 and g.353.peg.1096 and g.353.peg.1603 and g.353.peg.4147 and unknown gene and g.353.peg.74 and g.353.peg.5173 and unknown gene and g.353.peg.184 and g.353.peg.307 and g.353.peg.3350 and g.353.peg.1305 and g.353.peg.50.
- → Protein biosynthesis in the cytosol. Protein biosynthesis, encoded by g.353.peg.1284 and g.353.peg.5018 and g.353.peg.1823 and g.353.peg.5411 and g.353.peg.4042 and g.353.peg.1917 and g.353.peg.5540 and g.353.peg.5499 and g.353.peg.5387 and g.353.peg.5191 and g.353.peg.1852 and g.353.peg.5256 and g.353.peg.5071 and g.353.peg.5485 and g.353.peg.1003 and g.353.peg.5559 and g.353.peg.5498 and g.353.peg.4885 and g.353.peg.3878 and g.353.peg.5036 and g.353.peg.3848 and g.353.peg.5596 and g.353.peg.5254 and g.353.peg.4959 and g.353.peg.87 and (g.353.peg.1274 or g.353.peg.290) and g.353.peg.5158 and g.353.peg.1049 and unknown gene and g.353.peg.5319 and unknown gene and g.353.peg.4213 and g.353.peg.3798 and g.353.peg.5658 and g.353.peg.5478 and g.353.peg.5713 and g.353.peg.4500 and g.353.peg.5128 and g.353.peg.5048 and g.353.peg.5491 and g.353.peg.1427 and g.353.peg.1774 and g.353.peg.474 and g.353.peg.5291 and g.353.peg.966 and unknown gene and g.353.peg.3927 and g.353.peg.3435 and g.353.peg.1546 and g.353.peg.4949 and g.353.peg.1563 and g.353.peg.5446 and g.353.peg.5436 and g.353.peg.3643 and g.353.peg.5097 and g.353.peg.310 and g.353.peg.5041 and g.353.peg.5122 and g.353.peg.5361 and g.353.peg.513 and g.353.peg.3905 and g.353.peg.41 and g.353.peg.4259 and g.353.peg.1943 and g.353.peg.5345 and g.353.peg.4477 and g.353.peg.1868 and unknown gene and g.353.peg.5040 and g.353.peg.3764 and g.353.peg.5132 and g.353.peg.651 and g.353.peg.5196 and g.353.peg.5667 and g.353.peg.5704 and g.353.peg.3366 and g.353.peg.3358.
- → RNA transcription in the cytosol. RNA transcription, encoded by unknown gene and g.353.peg.3989 and g.353.peg.5287 and g.353.peg.4245 and g.353.peg.5182 and unknown genes and g.353.peg.5397 and g.353.peg.5307 and g.353.peg.171 and (g.353.peg.3537 or g.353.peg.5575) and g.353.peg.1490 and g.353.peg.830.
Boundary reactions, cytosol, leaves the system: 5-deoxyribose; 5-Methylthio-D-ribose; L-homocysteine.
Boundary reactions, cytosol, both ways: 4,5-dihydroxy-2,3-pentanedione; Produced biomass.
Boundary reactions, extracellular space, both ways: 1,5-Diaminopentane; meso-2,6-Diaminoheptanedioate; 2-Hydroxyphenylacetate; L-dopa; 3-methyl-2-oxopentanoate; 4-Aminobutanoate; 4-Aminobenzoate; 5-hydroxy-L-tryptophan; Malonate; L-cysteate(1-); acetate; acetoacetate; N-acetyl-D-glucosamine; Adenosylcobalamin; 2-Oxoglutarate; D-alanine; L-alanine; L-alanyl-L-aspartate; L-alanyl-L-glutamine; L-alanyl-L-glutamate; L-alanylglycine; L-alanyl-L-histidine; L-alanyl-L-leucine; L-alanyl-L-threonine; Allantoin; L-arabinose; Arbutin; L-argininium(1+); L-asparagine; arsenite; arsenate; L-aspartate(1-); (R)-3-hydroxybutyrate; butyrate; butanesulfonate; calcium(2+); Cob(I)alamin; Cob(II)alamin; Cadmium; L-cysteinylglycine; Choline; Citrate; Chloride; carbon dioxide; Co2+; cytosine; Cu2+; Cyanate; L-cysteine; dopaminium(1+); 2-deoxy-D-ribose; etha; ethanesulfonate; Fe2+; Fe3+; Folate; D-Fructose; Fumarate; D-Galactose; D-Galactarate; galactitol; D-Galacturonate; D-Glucosamine; glycolaldehyde; D-glucose; D-gluconate; D-glucarate(2-); D-glucuronate; L-glutamine; L-glutamate(1-); Glycine; Glycyl-L-asparagine; Glycyl-L-aspartate; glycine betaine; Glycerol; Glycerol 3-phosphate; Gly-Cys; Glycyl-L-glutamine; Glycyl-L-glutamate; Glycylleucine; Glycyl-L-methionine; Glycylphenylalanine; Glycylproline; Glycyl-L-tyrosine; Reduced glutathione; Guanine; proton; Water; Hydrogen sulfide; Hexadecanoate (n-C16:0); hexanesulfonate; Hg2+; L-histidine; histamium; Hypoxanthine; L-isoleucine; indole-3-acetate; Indole; Isethionic acid; potassium; (R)-lactate; (S)-lactate; L-leucine; L-lysinium(1+); (S)-malate(2-); Maltose; D-Mannose; D-Methionine; L-methionine; L-methionyl-L-alanine; L-methionine-R-sulfoxide; L-Methionine Sulfoxide; magnesium; Mn2+; D-Mannitol; 3-(n-Morpholino)Propanesulfonic Acid; Menaquinone 7; methanesulfonate; Sodium; Nicotinate; Ammonium; NMN; Nitrite; Nitrate; O2; octadecanoate (n-C18:0); Ornithine; Lead; L-phenylalanine; Protoheme; hydrogenphosphate; propionate; Diphosphate; L-proline; Putrescine; Pyridoxamine; Pyridoxal; Pyridoxine; pyruvate; D-ribose; Salicin; D-glucitol; D-serine; L-serine; sulfate; Spermidine; serotonin(1+); Succinate; Sucrose; sulfoacetate.
Boundary reactions, extracellular space, both ways: Taurine; Thiamin; L-threonine; Trehalose; L-tryptophan; tryptaminium; thiosulfate(2-); tetradecanoate (n-C14:0); tyraminium; L-tyrosine; uracil; Urea; L-valine; Xanthine; aldehydo-D-xylose; Zinc.